Pyrimidine catabolism in Escherichia coli 88 1467
Subsystem of AGORA2 Escherichia coli 88 1467, a genome-scale metabolic model of Escherichia coli 88 1467, version 2.01. It holds 17 reactions and 20 genes.

- 2-Deoxy-5-hydroxymethylcytidine-5-diphosphate + ATP ⇌ 2-Deoxy-5-hydroxymethylcytidine-5-triphosphate + ADP in the cytosol. ATP:2-deoxy-5-hydroxymethylcytidine-5-diphosphate phosphotransferase, encoded by WP_000963837.1.
- cytosine + H2O + H+ → Ammonium + uracil in the cytosol. Cytosine Deaminase (EC 3.5.4.1), encoded by BD99_RS22080 or WP_001301830.1.
- phosphate + Uridine ⇌ alpha-D-Ribose 1-phosphate + uracil in the cytosol. Pyrimidine-Nucleoside Phosphorylase (Uracil) (EC 2.4.2.2, 2.4.2.3), encoded by BD99_RS02705 or WP_000045180.1.
- dCMP + H2O + H+ → dUMP + Ammonium in the cytosol. dCMP deaminase irreversible, encoded by BD99_RS03695.
- dUMP + H2O → Deoxyuridine + phosphate in the cytosol. 5-Nucleotidase (dUMP) (EC 3.1.3.5, 3.1.3.89), encoded by BD99_RS21395 or BD99_RS08185.
- dCTP + 2 H2O → dUMP + Ammonium + Diphosphate in the cytosol. dCTP aminohydrolase (dUMP-forming), encoded by WP_000704989.1 or BD99_RS11040 or WP_000553550.1.
- 5,6-dihydrouracil + H2O → N-carbamoyl-beta-alaninate + H+ in the cytosol. Dihydropyrimidinase (5, 6-Dihydrouracil) (EC 3.5.2.2), encoded by BD99_RS01035.
- 5,6-dihydrothymine + H2O → 3-Ureidoisobutyrate + H+ in the cytosol. Dihydropyrimidinase (Dihydrothymine) (EC 3.5.2.2), encoded by BD99_RS01035.
- dUTP + H2O → dUMP + H+ + Diphosphate in the cytosol. DUTP Diphosphatase (EC 3.6.1.-, 3.6.1.23, 3.6.1.9), encoded by (WP_000976070.1 or BD99_RS03800) or (WP_001281927.1 or BD99_RS06650 or WP_001301859.1).
- 5-Methylcytosine + H2O + H+ → Ammonium + Thymine in the cytosol. 5-Methylcytosine aminohydrolase (EC 3.5.4.1), encoded by BD99_RS22080 or WP_001301830.1.
- phosphate + Thymidine ⇌ 2-Deoxy-D-ribose 1-phosphate + Thymine in the cytosol. Thymidine Phosphorylase (EC 2.4.2.2, 2.4.2.4), encoded by BD99_RS24075 or WP_000477811.1.
- H2O + UMP → phosphate + Uridine in the cytosol. 5-Nucleotidase (UMP) (EC 3.1.3.5), encoded by BD99_RS21395.
- dCMP + H2O → Deoxycytidine + phosphate in the cytosol. 5-Nucleotidase (dCMP) (EC 3.1.3.5, 3.1.3.89), encoded by BD99_RS21395.
- Deoxycytidine + H2O + H+ → Deoxyuridine + Ammonium in the cytosol. Deoxycytidine Deaminase (EC 3.5.4.5), encoded by (WP_000704989.1 or BD99_RS11040 or WP_000553550.1) or BD99_RS21115.
- CMP + H2O → Cytidine + phosphate in the cytosol. 5-Nucleotidase (CMP) (EC 3.1.3.5, 3.1.3.91), encoded by BD99_RS21395.
- Cytidine + H2O + H+ → Ammonium + Uridine in the cytosol. Cytidine Deaminase (EC 3.5.4.5), encoded by (BD99_RS11040 or WP_000553550.1 or WP_000704989.1) or BD99_RS21115.
- dTMP + H2O → phosphate + Thymidine in the cytosol. 5-Nucleotidase (dTMP) (EC 3.1.3.35, 3.1.3.5, 3.1.3.89), encoded by BD99_RS21395.

Genes: WP_000963837.1, BD99_RS22080, WP_001301830.1, BD99_RS11040, WP_000553550.1, WP_000704989.1, BD99_RS21115, BD99_RS03695, BD99_RS01035, WP_000976070.1, BD99_RS03800, WP_001281927.1, BD99_RS06650, WP_001301859.1, BD99_RS21395, BD99_RS08185, BD99_RS02705, WP_000045180.1, BD99_RS24075, WP_000477811.1